# Cardiolipin Biosynthesis CL(10:0/15:1(11Z)/20:1(11Z)/25:0) (SMP0004199, PW004997)

Organism: Saccharomyces cerevisiae
Category: Metabolite Pathway / Metabolic

## Description
The biosynthesis of cardiolipin (CL) begins in the endoplasmic reticulum. Glycerone phosphate interacts with an NADPH resulting in the release of NADP and glycerol 3-phosphate. Glycerol 3-phosphate reacts with glycerol-3-phosphate O-acyltransferase resulting in the release of 1-acyl-sn-glycerol 3-phosphate (lysophosphatidic acid or LysoPA). The resulting compound reacts with an acyl-CoA via lysophosphatidate acyltransferase, resulting in the release of a phosphatidic acid (PA or 1,2-diacyl-sn-glycerol 3-phosphate). Phosphatidic acid is transported to the mitochondrial outer membrane. Once in, it gets transported into the mitochondrial inner membrane. The phosphatidic acid reacts with cytidine triphosphate through a phosphatidate cytidyltransferase resulting in the release of a CDP-diacylglycerol (CDP-DG). The resulting compound reacts with a glycerol 3-phosphate through a CDP-diacylglycerol-glycerol-3-phosphate 3-phosphatidyltransferase resulting in the release of cytidine monophosphate and phosphatidylglycerophosphate (PGP). PGP reacts with phosphatidylglycerophosphatase GEP4 resulting in the release of phosphatidylglycerol (PG). PG reacts with a CDP-DG through a cardiolipin synthase resulting in the release of CL and cytidine monophosphate. Cardiolipin remodelling begins with the removal of an acyl chain to form 1-monolysocardiolipin (1-MLCL) via the lipase Cld1p. This is followed by the enzyme Taz1p transferring an acyl chain from a phospholipid (e.g. phosphatidylcholine) to reform cardiolipin.

## Reactions and transport
1. Hydrogen Ion + Glycerone phosphate + NADPH => NADP + Glycerol 3-phosphate
2. (2E)-Hexadecenoyl-CoA + Glycerol 3-phosphate => Coenzyme A + 1-palmitoylglycerol 3-phosphate; enzyme: Glycerol-3-phosphate O-acyltransferase (GPT2, SCT1)
3. Palmityl-CoA + 1-palmitoylglycerol 3-phosphate => Coenzyme A + PA(10:0/15:1(11Z)); enzyme: oleoyl-CoA: lysophosphatidate acyltransferase (LOA1, ALE1, TGL4, SLC1, TGL5)
4. Transport: PA(10:0/15:1(11Z)) [Mitochondrial Outer Membrane] => PA(10:0/15:1(11Z)) [Inner Membrane]; transporter: Ups1/Mdm35p heterodimer (UPS1, MDM35)
5. Transport: PA(10:0/15:1(11Z)) [Endoplasmic Reticulum] => PA(10:0/15:1(11Z)) [Mitochondrial Outer Membrane]; transporter: ERMES COMPLEX (MMM1, MDM12, MDM10, MDM34)
6. Cytidine triphosphate + Hydrogen Ion + PA(10:0/15:1(11Z)) => Pyrophosphate + CDP-DG(10:0/15:1(11Z)); enzyme: Phosphatidate cytidylyltransferase (CDS1, TAM41); EC 2.7.7.41
7. Glycerol 3-phosphate + CDP-DG(10:0/15:1(11Z)) => Cytidine monophosphate + PGP(16:0/16:0) + Hydrogen Ion; enzyme: CDP-diacylglycerol--glycerol-3-phosphate 3-phosphatidyltransferase (PGS1); EC 2.7.8.5
8. Water + PGP(16:0/16:0) => PG(16:0/16:0) + Phosphate; enzyme: Phosphatidylglycerophosphatase GEP4, mitochondrial (GEP4); EC 3.1.3.27
9. PG(16:0/16:0) + CDP-DG(20:1(11Z)/25:0) => Cytidine monophosphate + Hydrogen Ion + CL(10:0/15:1(11Z)/20:1(11Z)/25:0); enzyme: Cardiolipin synthase (CMP-forming) (CRD1); EC 2.7.8.41
10. CL(10:0/15:1(11Z)/20:1(11Z)/25:0) => CL(10:0/15:1(11Z)/20:1(11Z)/25:0) (the change is not specified)
11. CL(10:0/15:1(11Z)/20:1(11Z)/25:0) => 1-MLCL(0:0/16:0/16:0/16:0); enzyme: lipase Cldp1 (CENPK1137D_3078)
12. 1-MLCL(0:0/16:0/16:0/16:0) => 2-MLCL(16:0/16:0/16:0/0:0)
13. 2-MLCL(16:0/16:0/16:0/0:0) => 2-MLCL(16:0/16:0/16:0/0:0) (the change is not specified)
14. 2-MLCL(16:0/16:0/16:0/0:0) => CL(10:0/15:1(11Z)/20:1(11Z)/25:0); enzyme: transacylase Taz1p (CENPK1137D_1833)

## Proteins
Glycerol-3-phosphate O-acyltransferase 2 (GPT2, P36148); Glycerol-3-phosphate O-acyltransferase 1 (SCT1, P32784); acyl-CoA:lyso-phospholipid acyltransferase (ALE1, Q08548); Probable 1-acyl-sn-glycerol-3-phosphate acyltransferase (SLC1, P33333); Lipase 4 (TGL4, P36165); Lysophosphatidic acid:oleoyl-CoA acyltransferase 1 (LOA1, Q06508); Lipase 5 (TGL5, Q12043); CDP-diacylglycerol--glycerol-3-phosphate 3-phosphatidyltransferase (PGS1, P25578); Phosphatidate cytidylyltransferase, mitochondrial (TAM41, P53230); Phosphatidylglycerophosphatase GEP4, mitochondrial (GEP4, P38812); Protein UPS1, mitochondrial (UPS1, Q05776); Mitochondrial distribution and morphology protein 34 (MDM34, P53083); Phosphatidate cytidylyltransferase (CDS1, P38221); Mitochondrial distribution and morphology protein 35 (MDM35, O60200); Maintenance of mitochondrial morphology protein 1 (MMM1, P41800); Mitochondrial distribution and morphology protein 10 (MDM10, P18409); Mitochondrial distribution and morphology protein 12 (MDM12, Q92328); Cardiolipin synthase (CMP-forming) (CRD1, Q07560); lipase Cldp1 (CENPK1137D_3078, N1P9W4); transacylase Taz1p (CENPK1137D_1833, N1NWI7)

## Metabolites
(2E)-Hexadecenoyl-CoA; 1-MLCL(0:0/16:0/16:0/16:0); 1-palmitoylglycerol 3-phosphate; 2-MLCL(16:0/16:0/16:0/0:0); CDP-DG(10:0/15:1(11Z)); CDP-DG(20:1(11Z)/25:0); CL(10:0/15:1(11Z)/20:1(11Z)/25:0); Coenzyme A; Cytidine monophosphate; Cytidine triphosphate; Glycerol 3-phosphate; Glycerone phosphate; Hydrogen Ion; NADP; NADPH; PA(10:0/15:1(11Z)); PG(16:0/16:0); PGP(16:0/16:0); Palmityl-CoA; Phosphate; Pyrophosphate; Water

## References
PMID 8196651, PMID 7961476, PMID 15210723, PMID 7476212, PMID 8789261, PMID 9169874, PMID 11544256, PMID 8196765, PMID 24374639, PMID 7608137, PMID 1332308, PMID 8972579, PMID 8203164